One subsystem of metaCyc (sthiele/pyasp), a genome-scale metabolic model of an organism or community that the file does not name: 3 reactions.
The model file names no subsystems; reactions are grouped by the subsystem or pathway that their identifiers have in BiGG, VMH, KEGG or MetaCyc, so a group may be only a fragment of its pathway.

reaction | equation | compartment | EC | gene rule | PMID
RXN-6721 | trans-cinnamate: C9H7O2 + S-adenosyl-L-methionine: C15H23N6O5S ⇌ methylcinnamate: C10H10O2 + S-adenosyl-L-homocysteine: C14H20N6O5S | CCO-CYTOSOL | - | - | -
RXN-6741 | eugenol: C10H12O2 + S-adenosyl-L-methionine: C15H23N6O5S ⇌ H+: H + methyleugenol: C11H14O2 + S-adenosyl-L-homocysteine: C14H20N6O5S | CCO-CYTOSOL | - | - | -
RXN-6742 | chavicol: C9H10O + S-adenosyl-L-methionine: C15H23N6O5S ⇌ H+: H + methylchavicol: C10H12O + S-adenosyl-L-homocysteine: C14H20N6O5S | CCO-CYTOSOL | - | - | -

Subsystem: volatile cinnamoic ester biosynthesis